AGORA2 Campylobacter jejuni subsp jejuni LMG 23210: Cholesterol metabolism
Organism: Campylobacter jejuni subsp jejuni LMG 23210
3 reactions and 2 genes.

reaction | equation | compartment | EC | gene rule | PMID
DMATT: Dimethylallyltranstransferase | Dimethylallyl diphosphate + Isopentenyl diphosphate -> Geranyl diphosphate + Diphosphate | cytosol | 2.5.1.1 | CJE95_RS03425 and unknown genes | -
GRTT: Geranyltranstransferase | Geranyl diphosphate + Isopentenyl diphosphate -> Farnesyl diphosphate + Diphosphate | cytosol | 2.5.1.10 | (unknown gene and CJE95_RS03425 and unknown genes or CJE95_RS03425 | -
FT: Farnesyltranstransferase (Trans, Trans, Cis-Geranylgeranyl Diphosphate-Generating) | Farnesyl diphosphate + Isopentenyl diphosphate -> Diphosphate + trans,trans,cis-Geranylgeranyl diphosphate | cytosol | 2.5.1.- | CJE95_RS08790 | -

Genes: CJE95_RS03425, CJE95_RS08790